370_genome (pavan-kumar-s/community_modelling): TCA cycle II (plants and fungi)
Organism: an organism or community that the file does not name
18 reactions and 6 genes.

reaction | equation | compartment | EC | gene rule | PMID
acetyl-CoA:oxaloacetate C-acetyltransferase (thioester-hydrolysing) | H2O + Acetyl-CoA + Oxaloacetate → H+ + CoA + Citrate | cytosol | 2.3.3.16, 2.3.3.1, 4.1.3.7 | NODE_2_280709_279429 | -
citrate hydroxymutase | Citrate ⇌ Isocitrate | cytosol | 4.2.1.3, 4.2.1.4 | - | -
Isocitrate:NAD+ oxidoreductase (decarboxylating) | NAD + Isocitrate → CO2 + NADH + 2-Oxoglutarate | cytosol | 1.1.1.286, 1.1.1.41 | - | -
isocitrate hydro-lyase (cis-aconitate-forming) | Isocitrate ⇌ H2O + cis-Aconitate | cytosol | 4.2.1.3, 4.2.1.4 | - | -
citrate hydro-lyase (cis-aconitate-forming) | Citrate ⇌ H2O + cis-Aconitate | cytosol | 4.2.1.3, 4.2.1.4 | - | -
isocitrate hydro-lyase (cis-aconitate-forming) | D-threo-Isocitric acid ⇌ H2O + cis-Aconitate | cytosol | 4.2.1.3, 4.2.1.4 | - | -
isocitrate hydro-lyase (cis-aconitate-forming) | D-erythro-Isocitric acid ⇌ H2O + cis-Aconitate | cytosol | 4.2.1.3, 4.2.1.4 | - | -
citrate hydroxymutase | Citrate ⇌ D-threo-Isocitric acid | cytosol | 4.2.1.3, 4.2.1.4 | - | -
citrate hydroxymutase | Citrate ⇌ D-erythro-Isocitric acid | cytosol | 4.2.1.3, 4.2.1.4 | - | -
(S)-malate hydro-lyase (fumarate-forming) | L-Malate ⇌ H2O + Fumarate | cytosol | 4.2.1.2 | NODE_3_112175_113539 | -
fumarate reductase | Fumarate + Menaquinol 8 → Succinate + Menaquinone 8 | cytosol | 1.3.5.1 | NODE_1_434096_432366 or NODE_1_1136921_1135296 | -
Succinate:CoA ligase (ADP-forming) | ATP + CoA + Succinate ⇌ ADP + Phosphate + Succinyl-CoA | cytosol | 6.2.1.5 | NODE_1_833693_832800 and NODE_1_834892_833756 | -
fumarate reductase complex (i.e. FRD, involved in anaerobic respiration, repressed in aerobic respiration) | Succinate + Ubiquinone-8 → Fumarate + Ubiquinol-8 | cytosol | 1.3.5.1 | NODE_1_434096_432366 or NODE_1_1136921_1135296 | -
fumarate reductase | Fumarate + 2-Demethylmenaquinol 8 → Succinate + 2-Demethylmenaquinone 8 | cytosol | 1.3.5.1 | NODE_1_434096_432366 or NODE_1_1136921_1135296 | -
Succinic dehydrogenase | Succinate + Ubiquinone-6 → Fumarate + Ubiquinol-6 | cytosol | 1.3.5.1 | NODE_1_434096_432366 or NODE_1_1136921_1135296 | -
succinate dehydrogenase (menaquinol 7:0 proton) | Fumarate [cytosol] + mql7 [extracellular space] ⇌ Succinate [cytosol] + Menaquinone 7 [extracellular space] | several | 1.3.5.1 | NODE_1_434096_432366 or NODE_1_1136921_1135296 | -
succinate dehydrogenase (methylmenaquinol 7: 0proton) | Fumarate [cytosol] + methymenaquinol 7 [extracellular space] → Succinate [cytosol] + methylmenaquinone 7 [extracellular space] | several | 1.3.5.1 | NODE_1_434096_432366 or NODE_1_1136921_1135296 | -
Itaconate:CoA ligase (ADP-forming) | H+ + ATP + CoA + Itaconate ⇌ ADP + Phosphate + Itaconyl-CoA | cytosol | 6.2.1.5 | NODE_1_833693_832800 and NODE_1_834892_833756 | -

Genes: NODE_2_280709_279429, NODE_1_833693_832800, NODE_1_834892_833756, NODE_3_112175_113539, NODE_1_434096_432366, NODE_1_1136921_1135296